Reactions with no subsystem in Bifidobacterium dentium JCM 1195 = DSM 20436
Subsystem of KBase model GCF_001042595.1, a genome-scale metabolic model of Bifidobacterium dentium JCM 1195 = DSM 20436. It holds 170 reactions and 167 genes.

- ATP + CoA + fa6 => PPi + AMP + fa6coa in the cytosol. FACOAL160(ISO) (EC 6.2.1.3), encoded by BBDE_RS09175 and BBDE_RS05875 and BBDE_RS05850 and BBDE_RS05085.
- fa6coa + 1-isohexadecanoyl-sn-glycerol 3-phosphate => CoA + H+ + 1,2-diisohexadecanoyl-sn-glycerol 3-phosphate in the cytosol. isohexadecanoyl-1-acylglycerol-3-phosphate O-acyltransferase (EC 2.3.1.51), encoded by BBDE_RS06860 and BBDE_RS01360.
- CTP + 1,2-diisohexadecanoyl-sn-glycerol 3-phosphate <=> PPi + H+ + CDP-1,2-diisohexadecanoylglycerol in the cytosol. isohexadecanoyl-phosphatidate cytidylyltransferase (EC 2.7.7.41), encoded by BBDE_RS05820.
- Glycerol-3-phosphate + CDP-1,2-diisohexadecanoylglycerol <=> CMP + Diisohexadecanoylphosphatidylglycerophosphate in the cytosol. isohexadecanoyl-CDPdiacylglycerol:sn-glycerol-3-phosphate 3-phosphatidyltransferase (EC 2.7.8.5), encoded by pgsA and pgsA and BBDE_RS05765.
- 24 UDP-N-acetylglucosamine + Anteisoheptadecanoyllipoteichoic acid (n=24), linked, unsubstituted <=> 24 UDP + Anteisoheptadecanoyllipoteichoic acid (n=24), linked, N-acetyl-D-glucosamine in the cytosol. anteisoheptadecanoyl-lipoteichoic acid synthesis (n=24), linked, N-acetylglucosamine substituted (EC 2.7.8.-), encoded by BBDE_RS02985.
- Citrate <=> Isocitrate in the cytosol. citrate hydroxymutase (EC 4.2.1.3), encoded by acnA.
- => DNA replication in the cytosol. DNA replication, encoded by dnaG and BBDE_RS06660 and gyrA and holA and dnaX and BBDE_RS00850 and BBDE_RS04920 and ssb and ligA and BBDE_RS06805 and dnaE and BBDE_RS06835 and BBDE_RS03645 and BBDE_RS09650 and BBDE_RS03080 and BBDE_RS01205 and dnaA and gyrB and topA and dnaN.
- 35.5403 H2O + 40.1102 ATP + 0.00309647 NAD + 0.00309647 NADP + 0.00309647 CoA + 0.00309647 FAD + 0.00309647 Pyridoxal phosphate + 0.00309647 S-Adenosyl-L-methionine + 0.219088 L-Glutamate + 0.00309647 Heme + 0.00309647 Mn2+ + 0.50987 Glycine + 0.00309647 Zn2+ + 0.427934 L-Alanine + 0.135407 GTP + 0.285438 L-Lysine + 0.200831 L-Aspartate + 0.00309647 GSH + 0.00309647 Sulfate + 0.246697 L-Arginine + 0.0841036 CTP + 0.219088 L-Glutamine + 0.179456 L-Serine + 0.00309647 TPP + 0.00309647 Cu2+ + 0.127801 L-Methionine + 0.0908319 UTP + 0.00309647 Ca2+ + 0.0472019 L-Tryptophan + 0.154519 L-Phenylalanine + 0.120677 L-Tyrosine + 0.0761465 L-Cysteine + 0.00309647 Tetrahydrofolate + 0.00309647 Cl- + 0.375389 L-Leucine + 0.013296 dATP + 0.00309647 Putrescine + 0.0792636 L-Histidine + 0.184355 L-Proline + 0.200831 L-Asparagine + 0.00309647 Co2+ + 0.352233 L-Valine + 0.211073 L-Threonine + 0.00309647 Calomide + 0.00309647 10-Formyltetrahydrofolate + 0.00309647 K+ + 0.00309647 Riboflavin + 0.0187425 dGTP + 0.00309647 Mg + 0.00309647 Spermidine + 0.241799 L-Isoleucine + 0.00309647 5-Methyltetrahydrofolate + 0.0187425 dCTP + 0.013296 TTP + 0.00309647 Siroheme + 0.0250106 Bactoprenyl diphosphate + 0.00309647 Fe2+ + 0.00309647 fe3 + 0.00309647 ACP + 0.00309647 2-Demethylmenaquinone 8 + 0.0250106 core oligosaccharide lipid A + 0.00309647 Menaquinone 8 + 0.010648 phosphatidylethanolamine dioctadecanoyl + 0.010648 Phosphatidylglycerol dioctadecanoyl + 0.00309647 Ubiquinone-8 + 0.0250106 Peptidoglycan polymer (n subunits) + 0.010648 Diisoheptadecanoylphosphatidylethanolamine + 0.010648 Dianteisoheptadecanoylphosphatidylethanolamine + 0.010648 Diisoheptadecanoylphosphatidylglycerol + 0.010648 Dianteisoheptadecanoylphosphatidylglycerol + 0.010648 Stearoylcardiolipin (B. subtilis) + 0.010648 Isoheptadecanoylcardiolipin (B. subtilis) + 0.010648 Anteisoheptadecanoylcardiolipin (B. subtilis) + Protein biosynthesis + DNA replication + RNA transcription => 40 ADP + 39.9969 Phosphate + 0.484595 PPi + 40 H+ + 0.00309647 Dimethylbenzimidazole + 0.00309647 Cobinamide + Biomass + 0.00309647 apo-ACP + 0.0250106 Peptidoglycan polymer (n-1 subunits) in the cytosol. GramNegativeBiomass auto biomass, no gene assigned.
- Prenol-45n teichoic acid-glucose substituted + Peptidoglycan polymer (n-1 subunits) <=> H+ + Undecaprenylphosphate + glycerol teichoic acid (n=45), linked, glucose substituted in the cytosol. Teichoic acid (glucose substituted) export (EC 3.6.3.40), encoded by BBDE_RS09770 and BBDE_RS06970.
- Prenol-45n teichoic acid + Peptidoglycan polymer (n-1 subunits) <=> H+ + Undecaprenylphosphate + glycerol teichoic acid (n=45), linked, unsubstituted in the cytosol. Teichoic acid (unsubstituted) export (EC 3.6.3.40), encoded by BBDE_RS09770 and BBDE_RS06970.
- Prenol-45n teichoic acid-alanine substituted + Peptidoglycan polymer (n-1 subunits) <=> H+ + Undecaprenylphosphate + glycerol teichoic acid (n=45), linked, D-ala substituted in the cytosol. Teichoic acid (D-alanine substituted) export (EC 3.6.3.40), encoded by BBDE_RS09770 and BBDE_RS06970.
- Undecaprenyl-diphospho-N-acetylmuramoyl--N-acetylglucosamine-L-ala-D-glu-meso-2-6-diaminopimeloyl-D-ala-D-ala + Peptidoglycan polymer (n-1 subunits) <=> Bactoprenyl diphosphate + Peptidoglycan polymer (n subunits) in the cytosol. Peptidoglycan subunit synthesis, encoded by BBDE_RS01175 and BBDE_RS08660.
- H2O + gly-asp-L <=> Glycine + L-Aspartate in the cytosol. aminopeptidase (EC 3.4.13.18), encoded by map or pepN.
- H2O + Gly-Phe <=> Glycine + L-Phenylalanine in the cytosol. Gly-Phe aminopeptidase (EC 3.4.11.2), encoded by map or pepN.
- H2O + L-alanylglycine <=> Glycine + L-Alanine in the cytosol. aminopeptidase (EC 3.4.13.18), encoded by map or pepN.
- H2O + Gly-Tyr <=> Glycine + L-Tyrosine in the cytosol. Gly-Try aminopeptidase (EC 3.4.11.2), encoded by map or pepN.
- H2O + Gly-Gln <=> Glycine + L-Glutamine in the cytosol. aminopeptidase (EC 3.4.13.18), encoded by map or pepN.
- H2O + Gly-Cys <=> Glycine + L-Cysteine in the cytosol. Gly-Cys aminopeptidase (EC 3.4.11.2), encoded by map or pepN.
- H2O + gly-glu-L <=> L-Glutamate + Glycine in the cytosol. methionyl aminopeptidase, encoded by map or pepN.
- ATP + L-Glutamate + 10-Formyltetrahydrofolate => ADP + Phosphate + H+ + 10-Formyl-THF-L-glutamate in the cytosol. 10-Formyltetrahydrofolate:L-glutamate ligase (ADP-forming) (EC 6.3.2.12, 6.3.2.17), encoded by BBDE_RS07350.
- H2O + ala-L-glu-L <=> L-Glutamate + L-Alanine in the cytosol. methionyl aminopeptidase, encoded by map or pepN.
- 2-Oxoglutarate + 4-Hydroxy-L-glutamate <=> L-Glutamate + 4-Hydroxy-2-oxoglutarate in the cytosol. 4-Hydroxy-L-glutamate:2-oxoglutarate aminotransferase (EC 2.6.1.23), encoded by BBDE_RS01805 and BBDE_RS05545 and BBDE_RS01430 and BBDE_RS03395 and BBDE_RS10740 and BBDE_RS01690 and BBDE_RS08245.
- H2O + ala-L-Thr-L <=> L-Alanine + L-Threonine in the cytosol. methionyl aminopeptidase, encoded by map or pepN.
- H2O + Ala-Gln <=> L-Alanine + L-Glutamine in the cytosol. aminopeptidase (EC 3.4.13.18), encoded by map or pepN.
- H2O + ala-L-asp-L <=> L-Alanine + L-Aspartate in the cytosol. aminopeptidase (EC 3.4.13.18), encoded by map or pepN.
- H2O + Ala-His <=> L-Alanine + L-Histidine in the cytosol. aminopeptidase (EC 3.4.13.18), encoded by map or pepN.
- H2O + H+ + met-L-ala-L <=> L-Alanine + L-Methionine in the cytosol. methionyl aminopeptidase, encoded by map or pepN.
- H2O + Gly-Met <=> Glycine + L-Methionine in the cytosol. aminopeptidase (EC 3.4.13.18), encoded by map or pepN.
- H2O + Gly-Leu <=> Glycine + L-Leucine in the cytosol. Gly-Leu aminopeptidase (EC 3.4.11.2), encoded by map or pepN.
- H2O + gly-asn-L <=> Glycine + L-Asparagine in the cytosol. methionyl aminopeptidase, encoded by map or pepN.
- NADPH + H+ + 8-methyl-3-oxo-nonanoyl-ACP <=> NADP + 8-methyl-3-hydroxy-nonanoyl-ACP in the cytosol. 8-methyl-3-oxo-nonanoyl-ACP:NADP+ oxidoreductase (EC 1.1.1.0), encoded by BBDE_RS08975.
- NAD + TTP <=> NADP + H+ + dTDP in the cytosol. NAD kinase (dTTP) (EC 2.7.1.23), encoded by BBDE_RS06215.
- 24 UDP-N-acetylglucosamine + Palmitoyllipoteichoic acid (n=24), linked, unsubstituted <=> 24 UDP + Palmitoyllipoteichoic acid (n=24), linked, N-acetyl-D-glucosamine in the cytosol. palmitoyl-lipoteichoic acid synthesis (n=24), linked, N-acetylglucosamine substituted (EC 2.7.8.-), encoded by BBDE_RS02985.
- H2O + gly-pro-L => Glycine + L-Proline in the cytosol. methionyl aminopeptidase, encoded by map or pepN.
- ATP + CoA + fa4 => PPi + AMP + fa4coa in the cytosol. FACOAL150(anteiso) (EC 6.2.1.3), encoded by BBDE_RS09175 and BBDE_RS05875 and BBDE_RS05850 and BBDE_RS05085.
- fa4coa + 1-anteisopentadecanoyl-sn-glycerol 3-phosphate => CoA + H+ + 1,2-dianteisopentadecanoyl-sn-glycerol 3-phosphate in the cytosol. anteisopentadecanoyl-1-acylglycerol-3-phosphate O-acyltransferase (EC 2.3.1.51), encoded by BBDE_RS06860 and BBDE_RS01360.
- CTP + 1,2-dianteisopentadecanoyl-sn-glycerol 3-phosphate <=> PPi + H+ + CDP-1,2-dianteisopentadecanoylglycerol in the cytosol. anteisopentadecanoyl-phosphatidate cytidylyltransferase (EC 2.7.7.41), encoded by BBDE_RS05820.
- Glycerol-3-phosphate + CDP-1,2-dianteisopentadecanoylglycerol <=> CMP + Dianteisopentadecanoylphosphatidylglycerophosphate in the cytosol. anteisopentadecanoyl-CDPdiacylglycerol:sn-glycerol-3-phosphate 3-phosphatidyltransferase (EC 2.7.8.5), encoded by pgsA and pgsA and BBDE_RS05765.
- NADPH + H+ + 3-Oxooctodecanoyl-ACP <=> NADP + 3-Hydroxyoctodecanoyl-ACP in the cytosol. 3-Hydroxyoctodecanoyl-ACP:NADP+ oxidoreductase (EC 1.1.1.0), encoded by BBDE_RS08975.
- 24 UDP-N-acetylglucosamine + Anteisopentadecanoyllipoteichoic acid (n=24), linked, unsubstituted <=> 24 UDP + Anteisopentadecanoyllipoteichoic acid (n=24), linked, N-acetyl-D-glucosamine in the cytosol. anteisopentadecanoyl-lipoteichoic acid synthesis (n=24), linked, N-acetylglucosamine substituted (EC 2.7.8.-), encoded by BBDE_RS02985.
- H+ + strcoa + 1-octadecanoyl-sn-glycerol 3-phosphate => CoA + 1,2-dioctadecanoyl-sn-glycerol 3-phosphate in the cytosol. stearoyl-1-acylglycerol-3-phosphate O-acyltransferase (EC 2.3.1.51), encoded by BBDE_RS06860 and BBDE_RS01360.
- ATP + H2CO3 + AIR => ADP + Phosphate + H+ + 5'-Phosphoribosyl-4-carboxy-5-aminoimidazole in the cytosol. NCAIR synthetase and NCAIR mutase, encoded by purK and purE.
- NADPH + H+ + 4-methyl-3-oxo-pentanoyl-ACP <=> NADP + 4-methyl-3-hydroxy-pentanoyl-ACP in the cytosol. 4-methyl-3-oxo-pentanoyl-ACP:NADP+ oxidoreductase (EC 1.1.1.0), encoded by BBDE_RS08975.
- NADPH + H+ + 10-methyl-3-oxo-undecanoyl-ACP <=> NADP + 10-methyl-3-hydroxy-undecanoyl-ACP in the cytosol. 10-methyl-3-oxo-undecanoyl-ACP:NADP+ oxidoreductase (EC 1.1.1.0), encoded by BBDE_RS08975.
- H2O + AIR <=> 0.5 O2 + Phosphate + H+ + Glycolaldehyde + Toxopyrimidine in the cytosol. 4-amino-5-hydroxymethyl-2-methylpyrimidine synthetase, encoded by thiC.
- NH3 + H2O2 + Glycolaldehyde => H2O + O2 + Aminoethanol in the cytosol. Ethanolamine:oxygen oxidoreductase (deaminating) (EC 1.4.3.8), no gene assigned.
- Acetyl-CoA + Carboxybiotin-carboxyl-carrier protein => Malonyl-CoA + Holo-[carboxylase] in the cytosol. Acetyl-CoA:carbon-dioxide ligase (ADP-forming) (EC 6.4.1.2), encoded by BBDE_RS01745.
- H+ + dATP + GMP <=> GDP + dADP in the cytosol. guanylate kinase (GMP:dATP), encoded by gmk.
- H2O + Brachiose => 2 D-Glucose in the cytosol. Isomaltose 6-alpha-D-glucanohydrolase (EC 3.2.1.10), encoded by BBDE_RS10610.
- D-Glucose <=> D-Fructose in the cytosol. D-glucose aldose-ketose-isomerase (EC 5.3.1.5), encoded by xylA.
- ATP + D-Fructose <=> ADP + H+ + D-fructose-6-phosphate in the cytosol. ATP:D-fructose 6-phosphotransferase (EC 2.7.1.1, 2.7.1.4), encoded by BBDE_RS07390.
- D-mannose-6-phosphate <=> D-fructose-6-phosphate in the cytosol. D-mannose-6-phosphate aldose-ketose-isomerase (EC 5.3.1.8), encoded by manA.
- D-glucose-6-phosphate <=> D-fructose-6-phosphate in the cytosol. D-glucose-6-phosphate aldose-ketose-isomerase (EC 5.3.1.9), encoded by pgi.
- H2O + alpha-Methyl-D-glucoside <=> D-Glucose + Methanol in the cytosol. beta-glucosidase (methyl-alpha-D-glucoside) (EC 3.2.1.21), encoded by BBDE_RS01055 and BBDE_RS08065 and BBDE_RS00585 and BBDE_RS10245 and BBDE_RS10760 and BBDE_RS02485 and BBDE_RS08295 and BBDE_RS00995 and BBDE_RS10560 and BBDE_RS10750 and BBDE_RS07975 and BBDE_RS08285 and gluB and BBDE_RS10785 and BBDE_RS08290.
- H2O + beta-Methylglucoside <=> D-Glucose + Methanol in the cytosol. beta-glucosidase (EC 3.2.1.21), encoded by BBDE_RS01055 and BBDE_RS08065 and BBDE_RS00585 and BBDE_RS10245 and BBDE_RS10760 and BBDE_RS02485 and BBDE_RS08295 and BBDE_RS07975 and BBDE_RS10560 and BBDE_RS10750 and BBDE_RS00995 and BBDE_RS08285 and gluB and BBDE_RS10785 and BBDE_RS08290.
- => RNA transcription in the cytosol. RNA transcription, encoded by rpoB and BBDE_RS10825 and rnc and BBDE_RS06840 and nusA and trmD and BBDE_RS02225 and rnpA and BBDE_RS08565 and BBDE_RS08585.
- 2 H2O + Arabinan => 3 L-Arabinose in the cytosol. alpha-N-arabinofuranosidase (EC 3.2.1.55), encoded by BBDE_RS09975 and BBDE_RS03205.
- H2O + NAD + Aminoacetaldehyde => NADH + Glycine + 2 H+ in the cytosol. aldehyde dehydrogenase (aminoacetaldehyde, NAD), encoded by BBDE_RS10160.
- H2O + Ala-Leu => L-Alanine + L-Leucine in the cytosol. aminopeptidase (EC 3.4.13.18), encoded by map or pepN.
- ATP + CoA + fa12 => PPi + AMP + fa12coa in the cytosol. FACOAL170(anteiso) (EC 6.2.1.3), encoded by BBDE_RS09175 and BBDE_RS05875 and BBDE_RS05850 and BBDE_RS05085.
- fa12coa + 1-anteisoheptadecanoyl-sn-glycerol 3-phosphate => CoA + H+ + 1,2-dianteisoheptadecanoyl-sn-glycerol 3-phosphate in the cytosol. anteisoheptadecanoyl-1-acylglycerol-3-phosphate O-acyltransferase (EC 2.3.1.51), encoded by BBDE_RS06860 and BBDE_RS01360.
- CTP + 1,2-dianteisoheptadecanoyl-sn-glycerol 3-phosphate <=> PPi + H+ + CDP-1,2-dianteisoheptadecanoylglycerol in the cytosol. anteisoheptadecanoyl-phosphatidate cytidylyltransferase (EC 2.7.7.41), encoded by BBDE_RS05820.
- Glycerol-3-phosphate + CDP-1,2-dianteisoheptadecanoylglycerol <=> CMP + Dianteisoheptadecanoylphosphatidylglycerophosphate in the cytosol. anteisoheptadecanoyl-CDPdiacylglycerol:sn-glycerol-3-phosphate 3-phosphatidyltransferase (EC 2.7.8.5), encoded by pgsA and pgsA and BBDE_RS05765.
- H2O + Dianteisoheptadecanoylphosphatidylglycerophosphate => Phosphate + H+ + Dianteisoheptadecanoylphosphatidylglycerol in the cytosol. anteisoheptadecanoyl-Phosphatidylglycerophosphate phosphohydrolase (EC 3.1.3.27), no gene assigned.
- 2 Dianteisoheptadecanoylphosphatidylglycerol => Glycerol + Anteisoheptadecanoylcardiolipin (B. subtilis) in the cytosol. anteisoheptadecanoyl-cardiolipin synthase, no gene assigned.
- L-Serine + CDP-1,2-dianteisoheptadecanoylglycerol => CMP + 2 H+ + Dianteisoheptadecanoylphosphatidylserine in the cytosol. anteisoheptadecanoyl-CDPdiacylglycerol-serine O-phosphatidyltransferase (EC 2.7.8.8), no gene assigned.
- 2 H+ + Dianteisoheptadecanoylphosphatidylserine => CO2 + Dianteisoheptadecanoylphosphatidylethanolamine in the cytosol. anteisoheptadecanoyl-phosphatidylserine decarboxylase (EC 4.1.1.65), no gene assigned.
- Glycerol-3-phosphate + fa12coa => CoA + 1-anteisoheptadecanoyl-sn-glycerol 3-phosphate in the cytosol. anteisoheptadecanoyl-glycerol-3-phosphate O-acyltransferase (EC 2.3.1.15), no gene assigned.
- => Protein biosynthesis in the cytosol. Protein biosynthesis, encoded by rpsF and rplX and rpmB and rpmG and rplC and rpsR and rplW and leuS and rplR and rplP and rplM and rpmG and rpsL and rpmE and rplJ and rplI and rplO and thrS and rpsC and rpsJ and rpsI and rpsO and rpmF and rpmJ and rplT and rpmC and rpmA and rplA and rpsM and rpsH and alaS and rpmD and gatC and rplN and fmt and rpsD and rplE and gatA and rpmI and rplB and tilS and pheT and trpS and rpsK and lysS and rplF and rplL and rpsG and rpsQ and rpsE and aspS and rpsP and cysS and rplV and rpsB and rpsT and serS and rpmB and ileS and hisS and metG and pheS and rpsN and argS and rplS and BBDE_RS10925 and valS and gatB and rpsS and rplQ and rplD and rplU and BBDE_RS02160 and tyrS and gltX.
- NADPH + H+ + 14-methyl-3-oxo-pentadecanoyl-ACP <=> NADP + 14-methyl-3-hydroxy-pentadecanoyl-ACP in the cytosol. 14-methyl-3-oxo-pentadecanoyl-ACP:NADP+ oxidoreductase (EC 1.1.1.0), encoded by BBDE_RS08975.
- 5 H2O + Dextrin => 6 D-Glucose in the cytosol. Maltodextrin glucosidase (dextrin), encoded by BBDE_RS10610.
- 45 UDPglucuronate + 45 UDP-N-acetyl-D-galactosamine <=> 45 UDP + 45 UMP + teichuronic acid (GlcA + GalNac, 45 repeating unit) in the cytosol. teichuronic acid (n=45), unlinked, GalNAc-GlcA repeated, encoded by BBDE_RS09705.
- ALCTT <=> 2-Oxo-3-hydroxyisovalerate in the cytosol. 2-Acetolactate methylmutase (EC 5.4.99.3), encoded by ilvC and ilvC.
- 24 UDP-N-acetylglucosamine + Isopentadecanoyllipoteichoic acid (n=24), linked, unsubstituted <=> 24 UDP + Isopentadecanoyllipoteichoic acid (n=24), linked, N-acetyl-D-glucosamine in the cytosol. isopentadecanoyl-lipoteichoic acid synthesis (n=24), linked, N-acetylglucosamine substituted (EC 2.7.8.-), encoded by BBDE_RS02985.
- H2O + 5-Hydroxyisourate => CO2 + H+ + (R)-Allantoin in the cytosol. rxn04132, no gene assigned.
- 24 UDP-N-acetylglucosamine + Isoheptadecanoyllipoteichoic acid (n=24), linked, unsubstituted <=> 24 UDP + Isoheptadecanoyllipoteichoic acid (n=24), linked, N-acetyl-D-glucosamine in the cytosol. isoheptadecanoyl-lipoteichoic acid synthesis (n=24), linked, N-acetylglucosamine substituted (EC 2.7.8.-), encoded by BBDE_RS02985.
- ATP + CoA + fa1 => PPi + AMP + fa1coa in the cytosol. FACOAL140(ISO) (EC 6.2.1.3), encoded by BBDE_RS09175 and BBDE_RS05850 and BBDE_RS05875 and BBDE_RS05085.
- fa1coa + 1-isotetradecanoyl-sn-glycerol 3-phosphate => CoA + H+ + 1,2-diisotetradecanoyl-sn-glycerol 3-phosphate in the cytosol. isotetradecanoyl-1-acylglycerol-3-phosphate O-acyltransferase (EC 2.3.1.51), encoded by BBDE_RS06860 and BBDE_RS01360.
- CTP + 1,2-diisotetradecanoyl-sn-glycerol 3-phosphate <=> PPi + H+ + CDP-1,2-diisotetradecanoylglycerol in the cytosol. isotetradecanoyl-phosphatidate cytidylyltransferase (EC 2.7.7.41), encoded by BBDE_RS05820.
- Glycerol-3-phosphate + CDP-1,2-diisotetradecanoylglycerol <=> CMP + Diisotetradecanoylphosphatidylglycerophosphate in the cytosol. isotetradecanoyl-CDPdiacylglycerol:sn-glycerol-3-phosphate 3-phosphatidyltransferase (EC 2.7.8.5), encoded by pgsA and pgsA and BBDE_RS05765.
- H2O + Glycerone-phosphate => Phosphate + Glycerone in the cytosol. Glycerone phosphate phosphohydrolase (alkaline optimum) (EC 3.1.3.1, 3.1.3.2), encoded by phoA.
- ATP + CoA + fa11 => PPi + AMP + fa11coa in the cytosol. FACOAL170(ISO) (EC 6.2.1.3), encoded by BBDE_RS09175 and BBDE_RS05850 and BBDE_RS05875 and BBDE_RS05085.
- fa11coa + 1-isoheptadecanoyl-sn-glycerol 3-phosphate => CoA + H+ + 1,2-diisoheptadecanoyl-sn-glycerol 3-phosphate in the cytosol. isoheptadecanoyl-1-acylglycerol-3-phosphate O-acyltransferase (EC 2.3.1.51), encoded by BBDE_RS06860 and BBDE_RS01360.
- CTP + 1,2-diisoheptadecanoyl-sn-glycerol 3-phosphate <=> PPi + H+ + CDP-1,2-diisoheptadecanoylglycerol in the cytosol. isoheptadecanoyl-phosphatidate cytidylyltransferase (EC 2.7.7.41), encoded by BBDE_RS05820.
- Glycerol-3-phosphate + CDP-1,2-diisoheptadecanoylglycerol <=> CMP + Diisoheptadecanoylphosphatidylglycerophosphate in the cytosol. isoheptadecanoyl-CDPdiacylglycerol:sn-glycerol-3-phosphate 3-phosphatidyltransferase (EC 2.7.8.5), encoded by pgsA and pgsA and BBDE_RS05765.
- H2O + Diisoheptadecanoylphosphatidylglycerophosphate => Phosphate + H+ + Diisoheptadecanoylphosphatidylglycerol in the cytosol. isoheptadecanoyl-Phosphatidylglycerophosphate phosphohydrolase (EC 3.1.3.27), no gene assigned.
- 2 Diisoheptadecanoylphosphatidylglycerol => Glycerol + Isoheptadecanoylcardiolipin (B. subtilis) in the cytosol. isoheptadecanoyl-cardiolipin synthase, no gene assigned.
- L-Serine + CDP-1,2-diisoheptadecanoylglycerol => CMP + 2 H+ + Diisoheptadecanoylphosphatidylserine in the cytosol. isoheptadecanoyl-CDPdiacylglycerol-serine O-phosphatidyltransferase (EC 2.7.8.8), no gene assigned.
- 2 H+ + Diisoheptadecanoylphosphatidylserine => CO2 + Diisoheptadecanoylphosphatidylethanolamine in the cytosol. isoheptadecanoyl-phosphatidylserine decarboxylase (EC 4.1.1.65), no gene assigned.
- Glycerol-3-phosphate + fa11coa => CoA + 1-isoheptadecanoyl-sn-glycerol 3-phosphate in the cytosol. isoheptadecanoyl-glycerol-3-phosphate O-acyltransferase (EC 2.3.1.15), no gene assigned.
- 24 UDP-N-acetylglucosamine + Stearoyllipoteichoic acid (n=24), linked, unsubstituted <=> 24 UDP + Stearoyllipoteichoic acid (n=24), linked, N-acetyl-D-glucosamine in the cytosol. stearoyl-lipoteichoic acid synthesis (n=24), linked, N-acetylglucosamine substituted (EC 2.7.8.-), encoded by BBDE_RS02985.
- ATP + CoA + fa3 => PPi + AMP + fa3coa in the cytosol. FACOAL150(ISO) (EC 6.2.1.3), encoded by BBDE_RS09175 and BBDE_RS05875 and BBDE_RS05850 and BBDE_RS05085.
- fa3coa + 1-isopentadecanoyl-sn-glycerol 3-phosphate => CoA + H+ + 1,2-diisopentadecanoyl-sn-glycerol 3-phosphate in the cytosol. isopentadecanoyl-1-acylglycerol-3-phosphate O-acyltransferase (EC 2.3.1.51), encoded by BBDE_RS06860 and BBDE_RS01360.
- CTP + 1,2-diisopentadecanoyl-sn-glycerol 3-phosphate <=> PPi + H+ + CDP-1,2-diisopentadecanoylglycerol in the cytosol. isopentadecanoyl-phosphatidate cytidylyltransferase (EC 2.7.7.41), encoded by BBDE_RS05820.
- Glycerol-3-phosphate + CDP-1,2-diisopentadecanoylglycerol <=> CMP + Diisopentadecanoylphosphatidylglycerophosphate in the cytosol. isopentadecanoyl-CDPdiacylglycerol:sn-glycerol-3-phosphate 3-phosphatidyltransferase (EC 2.7.8.5), encoded by pgsA and pgsA and BBDE_RS05765.
- NAD + Dihydrolipoamide <=> NADH + H+ + Lipoamide in the cytosol. Dihydrolipoamide:NAD+ oxidoreductase (EC 1.8.1.4), encoded by BBDE_RS06350.
- 24 UDP-N-acetylglucosamine + Isohexadecanoyllipoteichoic acid (n=24), linked, unsubstituted <=> 24 UDP + Isohexadecanoyllipoteichoic acid (n=24), linked, N-acetyl-D-glucosamine in the cytosol. isohexadecanoyl-lipoteichoic acid synthesis (n=24), linked, N-acetylglucosamine substituted (EC 2.7.8.-), encoded by BBDE_RS02985.
- H+ + Myristoyl-CoA + 1-tetradecanoyl-sn-glycerol 3-phosphate => CoA + 1,2-ditetradecanoyl-sn-glycerol 3-phosphate in the cytosol. myristoyl-1-acylglycerol-3-phosphate O-acyltransferase (EC 2.3.1.51), encoded by BBDE_RS06860 and BBDE_RS01360.
- NADPH + H+ + 6-methyl-3-oxo-heptanoyl-ACP <=> NADP + 6-methyl-3-hydroxy-heptanoyl-ACP in the cytosol. 6-methyl-3-oxo-heptanoyl-ACP:NADP+ oxidoreductase (EC 1.1.1.0), encoded by BBDE_RS08975.
- Phosphate + Glycogen <=> Glucose-1-phosphate + glycogen(n-1) in the cytosol. 1,4-alpha-glucan-branching enzyme, encoded by BBDE_RS00150.
- H2O + 5-Hydroxyisourate => CO2 + H+ + Allantoin in the cytosol. rxn04133, no gene assigned.
- H2O2 + trdrd => 2 H2O + trdox in the cytosol. hydrogen peroxide reductase (thioredoxin) (EC 1.11.1.-), encoded by trxA.
- 24 UDP-N-acetylglucosamine + Myristoyllipoteichoic acid (n=24), linked, unsubstituted <=> 24 UDP + Myristoyllipoteichoic acid (n=24), linked, N-acetyl-D-glucosamine in the cytosol. myristoyl-lipoteichoic acid synthesis (n=24), linked, N-acetylglucosamine substituted (EC 2.7.8.-), encoded by BBDE_RS02985.
- NADPH + H+ + 12-methyl-3-oxo-tridecanoyl-ACP <=> NADP + 12-methyl-3-hydroxy-tridecanoyl-ACP in the cytosol. 12-methyl-3-oxo-tridecanoyl-ACP:NADP+ oxidoreductase (EC 1.1.1.0), encoded by BBDE_RS08975.
- 24 UDP-N-acetylglucosamine + Isotetradecanoyllipoteichoic acid (n=24), linked, unsubstituted <=> 24 UDP + Isotetradecanoyllipoteichoic acid (n=24), linked, N-acetyl-D-glucosamine in the cytosol. isotetradecanoyl-lipoteichoic acid synthesis (n=24), linked, N-acetylglucosamine substituted (EC 2.7.8.-), encoded by BBDE_RS02985.
- Palmitoyl-CoA + 1-hexadecanoyl-sn-glycerol 3-phosphate => CoA + 1,2-dihexadecanoyl-sn-glycerol 3-phosphate in the cytosol. palmitoyl-1-acylglycerol-3-phosphate O-acyltransferase (EC 2.3.1.51), encoded by BBDE_RS06860 and BBDE_RS01360.
- 2 Phosphatidylglycerol dioctadecanoyl => Glycerol + Stearoylcardiolipin (B. subtilis) in the cytosol. stearoyl-cardiolipin synthase, no gene assigned.
- Isopentenyldiphosphate + all-trans-Heptaprenyl diphosphate => PPi + H+ + Farnesylfarnesylgeraniol in the cytosol. rxn12008 (EC 2.5.1.-), no gene assigned.
- H2O + Adenosine 3-5-bisphosphate => Phosphate + AMP in the cytosol. Adenosine 3',5'-bisphosphate 3'-phosphohydrolase (EC 3.1.3.7), no gene assigned.
- O2 + 2-Octaprenyl-6-methoxyphenol => H2O + 2-Octaprenyl-6-methoxy-1,4-benzoquinone in the cytosol. 2-octaprenyl-6-methoxyphenol hydroxylase, no gene assigned.
- O2 + 2 2-Octaprenylphenol => 2 2-Octaprenyl-6-hydroxyphenol in the cytosol. 2-octaprenylphenol hydroxylase, no gene assigned.
- S-Adenosyl-L-methionine + Tetrahydropteroyltri-L-glutamate => S-Adenosyl-homocysteine + H+ + 5-Methyltetrahydropteroyltri-L-glutamate in the cytosol. Methyltransferase (EC 2.1.1.-), encoded by metE.
- NADPH + H+ + 13-methyl-3-oxo-tetra-decanoyl-ACP <=> NADP + 13-methyl-3-hydroxy-tetra-decanoyl-ACP in the cytosol. 13-methyl-3-oxo-tetra-decanoyl-ACP:NADP+ oxidoreductase (EC 1.1.1.0), encoded by BBDE_RS08975.
- 13-methyl-3-hydroxy-tetra-decanoyl-ACP => H2O + 13-methyl-trans-tetra-dec-2-enoyl-ACP in the cytosol. 13-methyl-3-hydroxy-tetra-decanoyl-ACP hydro-lyase (EC 4.2.1.0), no gene assigned.
- NADH + H+ + 13-methyl-trans-tetra-dec-2-enoyl-ACP => NAD + 13-methyl-tetra-decanoyl-ACP in the cytosol. 13-methyl-trans-tetra-dec-2-enoyl-ACP:NAD+ oxidoreductase (A-specific) (EC 1.3.1.0), no gene assigned.
- Malonyl-acyl-carrierprotein- + 13-methyl-tetra-decanoyl-ACP => CO2 + ACP + 15-methyl-3-oxo-hexa-decanoyl-ACP in the cytosol. 13-methyl-tetra-decanoyl-ACP:malonyl-[acyl-carrier-protein] C-acyltransferase (decarboxylating) (EC 2.3.1.0), no gene assigned.
- 2-Methylbutyryl-CoA + ACP => CoA + H+ + 2-methylbutyryl-ACP in the cytosol. 2-methylbutanoyl-CoA:[acyl-carrier-protein] transferase (EC 2.3.1.0), no gene assigned.
- Malonyl-acyl-carrierprotein- + 2-methylbutyryl-ACP => CO2 + ACP + 4-methyl-3-oxo-hexanoyl-ACP in the cytosol. 4-methyl-3-oxo-hexanoyl-ACP:malonyl-[acyl-carrier-protein] C-acyltransferase (decarboxylating) (EC 2.3.1.0), no gene assigned.
- Myristoyl-CoA + ACP => CoA + Myristoyl-ACP in the cytosol. [Acyl-carrier-protein] acetyltransferase, no gene assigned.
- Isovaleryl-CoA + ACP => CoA + H+ + isovaleryl-ACP in the cytosol. 3-methylbutanoyl-CoA:[acyl-carrier-protein] transferase (EC 2.3.1.0), no gene assigned.
- Malonyl-acyl-carrierprotein- + isovaleryl-ACP => CO2 + ACP + 5-methyl-3-oxo-hexanoyl-ACP in the cytosol. 3-methylbutanoyl-ACP:malonyl-[acyl-carrier-protein] C-acyltransferase (decarboxylating) (EC 2.3.1.0), no gene assigned.
- NADPH + H+ + 5-methyl-3-oxo-hexanoyl-ACP <=> NADP + 5-methyl-3-hydroxy-hexanoyl-ACP in the cytosol. 5-methyl-3-oxo-hexanoyl-ACP:NADP+ oxidoreductase (EC 1.1.1.0), encoded by BBDE_RS08975.
- 5-methyl-3-hydroxy-hexanoyl-ACP => H2O + 5-methyl-trans-hex-2-enoyl-ACP in the cytosol. 5-methyl-3-hydroxy-hexanoyl-ACP hydro-lyase (EC 4.2.1.0), no gene assigned.
- NADPH + H+ + 5-methyl-trans-hex-2-enoyl-ACP => NADP + 5-methyl-hexanoyl-ACP in the cytosol. 5-methyl-trans-hex-2-enoyl-ACP:NADP+ oxidoreductase (A-specific) (EC 1.3.1.0), no gene assigned.
- Malonyl-acyl-carrierprotein- + 5-methyl-hexanoyl-ACP => CO2 + ACP + 7-methyl-3-oxo-octanoyl-ACP in the cytosol. 5-methyl-hexanoyl-ACP:malonyl-[acyl-carrier-protein] C-acyltransferase (decarboxylating) (EC 2.3.1.0), no gene assigned.
- NADPH + H+ + 7-methyl-3-oxo-octanoyl-ACP <=> NADP + 7-methyl-3-hydroxy-octanoyl-ACP in the cytosol. 7-methyl-3-oxo-octanoyl-ACP:NADP+ oxidoreductase (EC 1.1.1.0), encoded by BBDE_RS08975.
- 7-methyl-3-hydroxy-octanoyl-ACP => H2O + 7-methyl-trans-oct-2-enoyl-ACP in the cytosol. 7-methyl-3-hydroxy-octanoyl-ACP hydro-lyase (EC 4.2.1.0), no gene assigned.
- NADPH + H+ + 7-methyl-trans-oct-2-enoyl-ACP => NADP + 7-methyl-octanoyl-ACP in the cytosol. 7-methyl-trans-oct-2-enoyl-ACP:NADP+ oxidoreductase (A-specific) (EC 1.3.1.0), no gene assigned.
- Malonyl-acyl-carrierprotein- + 7-methyl-octanoyl-ACP => CO2 + ACP + 9-methyl-3-oxo-decanoyl-ACP in the cytosol. 7-methyl-octanoyl-ACP:malonyl-[acyl-carrier-protein] C-acyltransferase (decarboxylating) (EC 2.3.1.0), no gene assigned.
- NADPH + H+ + 9-methyl-3-oxo-decanoyl-ACP <=> NADP + 9-methyl-3-hydroxy-decanoyl-ACP in the cytosol. 9-methyl-3-oxo-decanoyl-ACP:NADP+ oxidoreductase (EC 1.1.1.0), encoded by BBDE_RS08975.
- 9-methyl-3-hydroxy-decanoyl-ACP => H2O + 9-methyl-trans-dec-2-enoyl-ACP in the cytosol. 9-methyl-3-hydroxy-decanoyl-ACP hydro-lyase (EC 4.2.1.0), no gene assigned.
- NADH + H+ + 9-methyl-trans-dec-2-enoyl-ACP => NAD + 9-methyl-decanoyl-ACP in the cytosol. 9-methyl-trans-dec-2-enoyl-ACP:NAD+ oxidoreductase (A-specific) (EC 1.3.1.0), no gene assigned.
- Malonyl-acyl-carrierprotein- + 9-methyl-decanoyl-ACP => CO2 + ACP + 11-methyl-3-oxo-dodecanoyl-ACP in the cytosol. 9-methyl-decanoyl-ACP:malonyl-[acyl-carrier-protein] C-acyltransferase (decarboxylating) (EC 2.3.1.0), no gene assigned.
- NADPH + H+ + 11-methyl-3-oxo-dodecanoyl-ACP <=> NADP + 11-methyl-3-hydroxy-dodecanoyl-ACP in the cytosol. 11-methyl-3-oxo-dodecanoyl-ACP:NADP+ oxidoreductase (EC 1.1.1.0), encoded by BBDE_RS08975.
- 11-methyl-3-hydroxy-dodecanoyl-ACP => H2O + 11-methyl-trans-dodec-2-enoyl-ACP in the cytosol. 11-methyl-3-hydroxy-dodecanoyl-ACP hydro-lyase (EC 4.2.1.0), no gene assigned.
- NADH + H+ + 11-methyl-trans-dodec-2-enoyl-ACP => NAD + 11-methyl-dodecanoyl-ACP in the cytosol. 11-methyl-trans-dodec-2-enoyl-ACP:NAD+ oxidoreductase (A-specific) (EC 1.3.1.0), no gene assigned.
- Malonyl-acyl-carrierprotein- + 11-methyl-dodecanoyl-ACP => CO2 + ACP + 13-methyl-3-oxo-tetra-decanoyl-ACP in the cytosol. 11-methyl-dodecanoyl-ACP:malonyl-[acyl-carrier-protein] C-acyltransferase (decarboxylating) (EC 2.3.1.0), no gene assigned.
- NADPH + H+ + 4-methyl-3-oxo-hexanoyl-ACP <=> NADP + 4-methyl-3-hydroxy-hexanoyl-ACP in the cytosol. 4-methyl-3-oxo-hexanoyl-ACP:NADP+ oxidoreductase (EC 1.1.1.0), encoded by BBDE_RS08975.
- 4-methyl-3-hydroxy-hexanoyl-ACP => H2O + 4-methyl-trans-hex-2-enoyl-ACP in the cytosol. 4-methyl-3-hydroxy-hexanoyl-ACP hydro-lyase (EC 4.2.1.0), no gene assigned.
- NADPH + H+ + 4-methyl-trans-hex-2-enoyl-ACP => NADP + 4-methyl-hexanoyl-ACP in the cytosol. 4-methyl-trans-hex-2-enoyl-ACP:NADP+ oxidoreductase (A-specific) (EC 1.3.1.0), no gene assigned.
- Malonyl-acyl-carrierprotein- + 4-methyl-hexanoyl-ACP => CO2 + ACP + 6-methyl-3-oxo-octanoyl-ACP in the cytosol. 4-methyl-hexanoyl-ACP:malonyl-[acyl-carrier-protein] C-acyltransferase (decarboxylating) (EC 2.3.1.0), no gene assigned.
- NADPH + H+ + 6-methyl-3-oxo-octanoyl-ACP <=> NADP + 6-methyl-3-hydroxy-octanoyl-ACP in the cytosol. 6-methyl-3-oxo-octanoyl-ACP:NADP+ oxidoreductase (EC 1.1.1.0), encoded by BBDE_RS08975.
- 6-methyl-3-hydroxy-octanoyl-ACP => H2O + 6-methyl-trans-oct-2-enoyl-ACP in the cytosol. 6-methyl-3-hydroxy-octanoyl-ACP hydro-lyase (EC 4.2.1.0), no gene assigned.
- NADH + H+ + 6-methyl-trans-oct-2-enoyl-ACP => NAD + 6-methyl-octanoyl-ACP in the cytosol. 6-methyl-trans-oct-2-enoyl-ACP:NAD+ oxidoreductase (A-specific) (EC 1.3.1.0), no gene assigned.
- Malonyl-acyl-carrierprotein- + 6-methyl-octanoyl-ACP => CO2 + ACP + 8-methyl-3-oxo-decanoyl-ACP in the cytosol. 6-methyl-octanoyl-ACP:malonyl-[acyl-carrier-protein] C-acyltransferase (decarboxylating) (EC 2.3.1.0), no gene assigned.
- NADPH + H+ + 8-methyl-3-oxo-decanoyl-ACP <=> NADP + 8-methyl-3-hydroxy-decanoyl-ACP in the cytosol. 8-methyl-3-oxo-decanoyl-ACP:NADP+ oxidoreductase (EC 1.1.1.0), encoded by BBDE_RS08975.
- 8-methyl-3-hydroxy-decanoyl-ACP => H2O + 8-methyl-trans-dec-2-enoyl-ACP in the cytosol. 8-methyl-3-hydroxy-decanoyl-ACP hydro-lyase (EC 4.2.1.0), no gene assigned.
- NADH + H+ + 8-methyl-trans-dec-2-enoyl-ACP => NAD + 8-methyl-decanoyl-ACP in the cytosol. 8-methyl-trans-dec-2-enoyl-ACP:NAD+ oxidoreductase (A-specific) (EC 1.3.1.0), no gene assigned.
- Malonyl-acyl-carrierprotein- + 8-methyl-decanoyl-ACP => CO2 + ACP + 10-methyl-3-oxo-dodecanoyl-ACP in the cytosol. 8-methyl-decanoyl-ACP:malonyl-[acyl-carrier-protein] C-acyltransferase (decarboxylating) (EC 2.3.1.0), no gene assigned.
- NADPH + H+ + 10-methyl-3-oxo-dodecanoyl-ACP <=> NADP + 10-methyl-3-hydroxy-dodecanoyl-ACP in the cytosol. 10-methyl-3-oxo-dodecanoyl-ACP:NADP+ oxidoreductase (EC 1.1.1.0), encoded by BBDE_RS08975.
- 10-methyl-3-hydroxy-dodecanoyl-ACP => H2O + 10-methyl-trans-dodec-2-enoyl-ACP in the cytosol. 10-methyl-3-hydroxy-dodecanoyl-ACP hydro-lyase (EC 4.2.1.0), no gene assigned.
- NADPH + H+ + 10-methyl-trans-dodec-2-enoyl-ACP => NADP + 10-methyl-dodecanoyl-ACP in the cytosol. 10-methyl-trans-dodec-2-enoyl-ACP:NADP+ oxidoreductase (A-specific) (EC 1.3.1.0), no gene assigned.
- Malonyl-acyl-carrierprotein- + 10-methyl-dodecanoyl-ACP => CO2 + ACP + 12-methyl-3-oxo-tetra-decanoyl-ACP in the cytosol. 10-methyl-dodecanoyl-ACP:malonyl-[acyl-carrier-protein] C-acyltransferase (decarboxylating) (EC 2.3.1.0), no gene assigned.
- NADPH + H+ + 12-methyl-3-oxo-tetra-decanoyl-ACP <=> NADP + 12-methyl-3-hydroxy-tetra-decanoyl-ACP in the cytosol. 12-methyl-3-oxo-tetra-decanoyl-ACP:NADP+ oxidoreductase (EC 1.1.1.0), encoded by BBDE_RS08975.
- 12-methyl-3-hydroxy-tetra-decanoyl-ACP => H2O + 12-methyl-trans-tetra-dec-2-enoyl-ACP in the cytosol. 12-methyl-3-hydroxy-tetra-decanoyl-ACP hydro-lyase (EC 4.2.1.0), no gene assigned.
- NADH + H+ + 12-methyl-trans-tetra-dec-2-enoyl-ACP => NAD + 12-methyl-tetra-decanoyl-ACP in the cytosol. 12-methyl-trans-tetra-dec-2-enoyl-ACP:NAD+ oxidoreductase (A-specific) (EC 1.3.1.0), no gene assigned.
- Malonyl-acyl-carrierprotein- + 12-methyl-tetra-decanoyl-ACP => CO2 + ACP + 14-methyl-3-oxo-hexa-decanoyl-ACP in the cytosol. 12-methyl-tetra-decanoyl-ACP:malonyl-[acyl-carrier-protein] C-acyltransferase (decarboxylating) (EC 2.3.1.0), no gene assigned.
- NADPH + H+ + 14-methyl-3-oxo-hexa-decanoyl-ACP <=> NADP + 14-methyl-3-hydroxy-hexa-decanoyl-ACP in the cytosol. 14-methyl-3-oxo-hexa-decanoyl-ACP:NADP+ oxidoreductase (EC 1.1.1.0), encoded by BBDE_RS08975.
- 14-methyl-3-hydroxy-hexa-decanoyl-ACP => H2O + 14-methyl-trans-hexa-dec-2-enoyl-ACP in the cytosol. 14-methyl-3-hydroxy-hexa-decanoyl-ACP hydro-lyase (EC 4.2.1.0), no gene assigned.
- NADPH + H+ + 14-methyl-trans-hexa-dec-2-enoyl-ACP => NADP + 14-methyl-hexa-decanoyl-ACP in the cytosol. 14-methyl-trans-hexa-dec-2-enoyl-ACP:NADP+ oxidoreductase (A-specific) (EC 1.3.1.0), no gene assigned.
- CoA + 2 H+ + 14-methyl-hexa-decanoyl-ACP => fa12coa + ACP in the cytosol. 14-methyl-hexa-decanoyl-ACP:[acyl-carrier-protein] transferase (EC 2.3.1.0), no gene assigned.
- NADPH + H+ + 15-methyl-3-oxo-hexa-decanoyl-ACP <=> NADP + 15-methyl-3-hydroxy-hexa-decanoyl-ACP in the cytosol. 15-methyl-3-oxo-hexa-decanoyl-ACP:NADP+ oxidoreductase (EC 1.1.1.0), encoded by BBDE_RS08975.
- 15-methyl-3-hydroxy-hexa-decanoyl-ACP => H2O + 15-methyl-trans-hexa-dec-2-enoyl-ACP in the cytosol. 15-methyl-3-hydroxy-hexa-decanoyl-ACP hydro-lyase (EC 4.2.1.0), no gene assigned.
- NADPH + H+ + 15-methyl-trans-hexa-dec-2-enoyl-ACP => NADP + 15-methyl-hexa-decanoyl-ACP in the cytosol. 15-methyl-trans-hexa-dec-2-enoyl-ACP:NADP+ oxidoreductase (A-specific) (EC 1.3.1.0), no gene assigned.
- CoA + 2 H+ + 15-methyl-hexa-decanoyl-ACP => fa11coa + ACP in the cytosol. 15-methyl-hexa-decanoyl-ACP:[acyl-carrier-protein] transferase (EC 2.3.1.0), no gene assigned.
- TPP + ALCTT <=> Pyruvate + 2-Hydroxyethyl-ThPP in the cytosol. 2-Acetolactate pyruvate-lyase (carboxylating) (EC 2.2.1.6), encoded by ilvN and BBDE_RS01545.
- Pyruvate + D-Arabinose => KDO in the cytosol. 3-deoxy-D-manno-octulosonate D-arabinose-lyase (pyruvate-forming) (EC 4.1.2.23), no gene assigned.
- 2-Oxobutyrate + 2-Hydroxyethyl-ThPP <=> TPP + 2-Aceto-2-hydroxybutanoate in the cytosol. (S)-2-Aceto-2-hydroxybutanoate pyruvate-lyase (carboxylating) (EC 2.2.1.6), encoded by ilvN and BBDE_RS01545.
- H+ + 5-Methylthioadenosine + L-Homoserine => H2O + S-Adenosyl-L-methionine in the cytosol. S-Adenosyl-L-methionine hydrolase (EC 3.3.1.2), no gene assigned.
- S-Adenosyl-L-methionine + Putrescine => CO2 + 5-Methylthioadenosine + Spermidine in the cytosol. Spermidine synthase, no gene assigned.